Nitrogen metabolism in an organism or community that the file does not name
Subsystem of P. distasonis H1 (complicatedZ/CGP), a genome-scale metabolic model of an organism or community that the file does not name. It holds 4 reactions and 4 genes.
The model file names no subsystems; reactions are grouped by the subsystem or pathway that their identifiers have in BiGG, VMH, KEGG or MetaCyc, so a group may be only a fragment of its pathway.

1. carbonate hydro-lyase (carbon-dioxide-forming), EC 4.2.1.1
   H+ + H2CO3 ⇌ H2O + CO2  (cytosol)
   Genes: BHIDAHBG_01157

2. ammonia:NAD+ oxidoreductase, EC 1.7.1.10, 1.7.99.1
   H2O + NAD + NH3 ⇌ NADH + 2 H+ + Hydroxylamine  (cytosol)
   Genes: BHIDAHBG_01104

3. ammonia:ferricytochrome-c oxidoreductase, EC 1.7.2.2
   2 H2O + NH3 + 6 Cytochrome c3+ ⇌ 8 H+ + Nitrite + 6 Cytochrome c2+  (cytosol)
   Genes: BHIDAHBG_01465 or BHIDAHBG_00785

4. carbamate hydro-lyase, EC 3.5.1.110, 4.2.1.104
   2 H+ + Carbamate → CO2 + NH3  (cytosol)

Genes: BHIDAHBG_01157, BHIDAHBG_01104, BHIDAHBG_01465, BHIDAHBG_00785